One carbon pool by folate in Candidatus Portiera aleyrodidarum TV
Subsystem of Path2Models BMID000000142825, a genome-scale metabolic model of Candidatus Portiera aleyrodidarum TV. It holds 4 reactions and 2 genes.
The model assigns no subsystems; reactions are grouped by the KEGG pathway of their KEGG reaction, so a group may be only a fragment of its pathway. Arrows are two-way because the pipeline did not curate directions.

1. 5-Methyltetrahydrofolate:L-homocysteine S-methyltransferase, EC 2.1.1.13, 2.1.1.14
   L-methionine zwitterion + (6S)-5,6,7,8-tetrahydrofolate <-> homocysteine zwitterion + 5-methyltetrahydrofolate(2-)  (intracellular)
   Genes: PalTV_028

2. 5-methyltetrahydrofolate:ferredoxin oxidoreductase, EC 1.5.7.1
   2 H(+) + 2 reduced ferredoxin + (6R)-5,10-methylenetetrahydrofolate <-> 2 oxidized ferredoxin + 5-methyltetrahydrofolate(2-)  (intracellular)
   Genes: PalTV_218

3. 5-methyltetrahydrofolate:NADP+ oxidoreductase, EC 1.5.1.20, 1.7.99.5
   H(+) + (6R)-5,10-methylenetetrahydrofolate + NADPH <-> 5-methyltetrahydrofolate(2-) + NADP(+)  (intracellular)
   Genes: PalTV_218

4. 5-methyltetrahydrofolate:NAD+ oxidoreductase, EC 1.5.1.20
   H(+) + NADH(2-) + (6R)-5,10-methylenetetrahydrofolate <-> 5-methyltetrahydrofolate(2-) + NAD(+)  (intracellular)
   Genes: PalTV_218

Genes: PalTV_028, PalTV_218